One subsystem of KBase model GCF_001484065.1, a genome-scale metabolic model of Pannonibacter phragmitetus: 4 reactions and 7 genes.
The model file names no subsystems; reactions are grouped by the subsystem or pathway that their identifiers have in BiGG, VMH, KEGG or MetaCyc, so a group may be only a fragment of its pathway.

1. ATP:D-ribulose-5-phosphate 1-phosphotransferase, EC 2.7.1.19
   ATP + D-Ribulose5-phosphate ⇌ ADP + H+ + D-Ribulose 1,5-bisphosphate  (cytosol)
   Genes: APZ00_RS13075

2. 3-phospho-D-glycerate carboxy-lyase (dimerizing; D-ribulose-1,5-bisphosphate-forming), EC 4.1.1.39
   H2O + CO2 + D-Ribulose 1,5-bisphosphate ⇌ 2 H+ + 2 3-Phosphoglycerate  (cytosol)
   Genes: APZ00_RS13055 or APZ00_RS13050

3. Sedoheptulose 1,7-bisphosphate D-glyceraldehyde-3-phosphate-lyase, EC 4.1.2.-, 4.1.2.13
   Sedoheptulose 1,7-bisphosphate ⇌ Glycerone-phosphate + D-Erythrose4-phosphate  (cytosol)
   Genes: APZ00_RS13060 and APZ00_RS09465

4. D-Fructose 6-phosphate:D-glyceraldehyde-3-phosphate glycolaldehyde transferase, EC 2.2.1.1
   D-fructose-6-phosphate + Glyceraldehyde3-phosphate ⇌ D-Xylulose5-phosphate + D-Erythrose4-phosphate  (cytosol)
   Genes: APZ00_RS09485 and APZ00_RS13070

Genes: APZ00_RS13075, APZ00_RS13060, APZ00_RS09465, APZ00_RS13055, APZ00_RS13050, APZ00_RS09485, APZ00_RS13070

Subsystem: Carbon fixation in photosynthetic organisms